Purine metabolism in Homo sapiens (part 2 of 3)
Subsystem of ecModel_batch (SysBioChalmers/EnzymeConstrained_humanModels), a genome-scale metabolic model of Homo sapiens. It holds 597 reactions and 141 genes.

199. (No4) (HMR_4570No4)
   1.9841e-07 prot_Q9Y5B8 [extracellular] + pmet_HMR_4570 [cytosol] -> ATP [cytosol] + dGDP [cytosol]
   Genes: NME7

200. (No5) (HMR_4570No5)
   1.9841e-07 prot_O75414 [extracellular] + pmet_HMR_4570 [cytosol] -> ATP [cytosol] + dGDP [cytosol]
   Genes: NME6

201. (No6) (HMR_4570No6)
   1.9841e-07 prot_P15531 [extracellular] + pmet_HMR_4570 [cytosol] -> ATP [cytosol] + dGDP [cytosol]
   Genes: NME1

202. (No7) (HMR_4570No7)
   1.9841e-07 prot_P22392 [extracellular] + pmet_HMR_4570 [cytosol] -> ATP [cytosol] + dGDP [cytosol]
   Genes: NME2

203. (No2) (HMR_4573No2)
   2.3501e-07 prot_P30613 [extracellular] + pmet_HMR_4573 [cytosol] -> dGTP [cytosol] + pyruvate [cytosol]
   Genes: PKLR

204. (No2) (HMR_4603No2)
   5.787e-06 prot_P00491 [extracellular] + pmet_HMR_4603 [cytosol] -> deoxyguanosine [cytosol] + Pi [cytosol]
   Genes: PNP

205. (No2) (HMR_4449No2)
   9.6117e-07 prot_P49902 [extracellular] + pmet_HMR_4449 [cytosol] -> guanosine [cytosol] + Pi [cytosol]
   Genes: NT5C2

206. (No3) (HMR_4449No3)
   9.6117e-07 prot_Q9BXI3 [extracellular] + pmet_HMR_4449 [cytosol] -> guanosine [cytosol] + Pi [cytosol]
   Genes: NT5C1A

207. (No4) (HMR_4449No4)
   9.6117e-07 prot_Q9H0P0 [extracellular] + pmet_HMR_4449 [cytosol] -> guanosine [cytosol] + Pi [cytosol]
   Genes: NT5C3A

208. (No5) (HMR_4449No5)
   2.8607e-07 prot_Q8TCD5 [extracellular] + pmet_HMR_4449 [cytosol] -> guanosine [cytosol] + Pi [cytosol]
   Genes: NT5C

209. (No6) (HMR_4449No6)
   9.6117e-07 prot_P21589 [extracellular] + pmet_HMR_4449 [cytosol] -> guanosine [cytosol] + Pi [cytosol]
   Genes: NT5E

210. (No7) (HMR_4449No7)
   9.6117e-07 prot_Q969T7 [extracellular] + pmet_HMR_4449 [cytosol] -> guanosine [cytosol] + Pi [cytosol]
   Genes: NT5C3B

211. (No8) (HMR_4449No8)
   2.8607e-07 prot_Q9NYW8 [extracellular] + pmet_HMR_4449 [cytosol] -> guanosine [cytosol] + Pi [cytosol]
   Genes: RBAK

212. (No9) (HMR_4449No9)
   9.6117e-07 prot_Q96P26 [extracellular] + pmet_HMR_4449 [cytosol] -> guanosine [cytosol] + Pi [cytosol]
   Genes: NT5C1B

213. (No10) (HMR_4449No10)
   2.8607e-07 prot_Q9NPB1 [extracellular] + pmet_HMR_4449 [cytosol] -> guanosine [cytosol] + Pi [cytosol]
   Genes: NT5M

214. (arm) (arm_HMR_4705)
   H2O + xanthosine-5-phosphate -> pmet_HMR_4705  (cytosol)
   Genes: ACP3 or NT5C2 or NT5C1A or NT5C3A or NT5C or NT5E or NT5C3B or RBAK or NT5C1B or NT5M or NT5C1B-RDH14

215. (No1) (HMR_4705No1)
   9.6117e-07 prot_P15309 [extracellular] + pmet_HMR_4705 [cytosol] -> Pi [cytosol] + xanthosine [cytosol]
   Genes: ACP3

216. (No2) (HMR_4705No2)
   9.6117e-07 prot_P49902 [extracellular] + pmet_HMR_4705 [cytosol] -> Pi [cytosol] + xanthosine [cytosol]
   Genes: NT5C2

217. (No3) (HMR_4705No3)
   9.6117e-07 prot_Q9BXI3 [extracellular] + pmet_HMR_4705 [cytosol] -> Pi [cytosol] + xanthosine [cytosol]
   Genes: NT5C1A

218. (No4) (HMR_4705No4)
   9.6117e-07 prot_Q9H0P0 [extracellular] + pmet_HMR_4705 [cytosol] -> Pi [cytosol] + xanthosine [cytosol]
   Genes: NT5C3A

219. (No5) (HMR_4705No5)
   2.8607e-07 prot_Q8TCD5 [extracellular] + pmet_HMR_4705 [cytosol] -> Pi [cytosol] + xanthosine [cytosol]
   Genes: NT5C

220. (No6) (HMR_4705No6)
   9.6117e-07 prot_P21589 [extracellular] + pmet_HMR_4705 [cytosol] -> Pi [cytosol] + xanthosine [cytosol]
   Genes: NT5E

221. (No7) (HMR_4705No7)
   9.6117e-07 prot_Q969T7 [extracellular] + pmet_HMR_4705 [cytosol] -> Pi [cytosol] + xanthosine [cytosol]
   Genes: NT5C3B

222. (No8) (HMR_4705No8)
   2.8607e-07 prot_Q9NYW8 [extracellular] + pmet_HMR_4705 [cytosol] -> Pi [cytosol] + xanthosine [cytosol]
   Genes: RBAK

223. (No9) (HMR_4705No9)
   9.6117e-07 prot_Q96P26 [extracellular] + pmet_HMR_4705 [cytosol] -> Pi [cytosol] + xanthosine [cytosol]
   Genes: NT5C1B

224. (No10) (HMR_4705No10)
   2.8607e-07 prot_Q9NPB1 [extracellular] + pmet_HMR_4705 [cytosol] -> Pi [cytosol] + xanthosine [cytosol]
   Genes: NT5M

225. (No2) (HMR_4040No2)
   pmet_HMR_4040 [cytosol] + 0.00023148 prot_P12268 [extracellular] -> H+ [cytosol] + NADH [cytosol] + xanthosine-5-phosphate [cytosol]
   Genes: IMPDH2

226. (No2) (HMR_4419No2)
   pmet_HMR_4419 [cytosol] + 0.00028011 prot_P36959 [extracellular] -> IMP [cytosol] + NADP+ [cytosol] + NH3 [cytosol]
   Genes: GMPR

227. (No2) (HMR_4481No2)
   pmet_HMR_4481 [cytosol] + 1.5432e-06 prot_P00813 [extracellular] -> inosine [cytosol] + NH3 [cytosol]
   Genes: ADA

228. (No2) (HMR_4010No2)
   pmet_HMR_4010 [cytosol] + 9.6117e-07 prot_P49902 [extracellular] -> adenosine [cytosol] + Pi [cytosol]
   Genes: NT5C2

229. (No3) (HMR_4010No3)
   pmet_HMR_4010 [cytosol] + 9.6117e-07 prot_Q9BXI3 [extracellular] -> adenosine [cytosol] + Pi [cytosol]
   Genes: NT5C1A

230. (No4) (HMR_4010No4)
   pmet_HMR_4010 [cytosol] + 9.6117e-07 prot_Q9H0P0 [extracellular] -> adenosine [cytosol] + Pi [cytosol]
   Genes: NT5C3A

231. (No5) (HMR_4010No5)
   pmet_HMR_4010 [cytosol] + 5.5556e-06 prot_Q8TCD5 [extracellular] -> adenosine [cytosol] + Pi [cytosol]
   Genes: NT5C

232. (No6) (HMR_4010No6)
   pmet_HMR_4010 [cytosol] + 9.6117e-07 prot_P21589 [extracellular] -> adenosine [cytosol] + Pi [cytosol]
   Genes: NT5E

233. (No7) (HMR_4010No7)
   pmet_HMR_4010 [cytosol] + 9.6117e-07 prot_Q969T7 [extracellular] -> adenosine [cytosol] + Pi [cytosol]
   Genes: NT5C3B

234. (No8) (HMR_4010No8)
   pmet_HMR_4010 [cytosol] + 5.5556e-06 prot_Q9NYW8 [extracellular] -> adenosine [cytosol] + Pi [cytosol]
   Genes: RBAK

235. (No9) (HMR_4010No9)
   pmet_HMR_4010 [cytosol] + 9.6117e-07 prot_Q96P26 [extracellular] -> adenosine [cytosol] + Pi [cytosol]
   Genes: NT5C1B

236. (No10) (HMR_4010No10)
   pmet_HMR_4010 [cytosol] + 5.5556e-06 prot_Q9NPB1 [extracellular] -> adenosine [cytosol] + Pi [cytosol]
   Genes: NT5M

237. (arm) (arm_HMR_4081)
   AMP + H2O -> pmet_HMR_4081  (extracellular)
   Genes: ACP3 or NT5C2 or NT5C1A or NT5C3A or NT5C or NT5E or NT5C3B or RBAK or NT5C1B or NT5M or NT5C1B-RDH14

238. (No1) (HMR_4081No1)
   5.5556e-06 prot_P15309 + pmet_HMR_4081 -> adenosine + Pi  (extracellular)
   Genes: ACP3

239. (arm) (arm_HMR_4482)
   adenosine + H2O -> pmet_HMR_4482  (extracellular)
   Genes: ADA2 or ADA

240. (No1) (HMR_4482No1)
   1.5432e-06 prot_Q9NZK5 + pmet_HMR_4482 -> inosine + NH3  (extracellular)
   Genes: ADA2

241. (No2) (HMR_4482No2)
   1.5432e-06 prot_P00813 + pmet_HMR_4482 -> inosine + NH3  (extracellular)
   Genes: ADA

242. (No2) (HMR_4081No2)
   9.6117e-07 prot_P49902 + pmet_HMR_4081 -> adenosine + Pi  (extracellular)
   Genes: NT5C2

243. (No3) (HMR_4081No3)
   9.6117e-07 prot_Q9BXI3 + pmet_HMR_4081 -> adenosine + Pi  (extracellular)
   Genes: NT5C1A

244. (No4) (HMR_4081No4)
   9.6117e-07 prot_Q9H0P0 + pmet_HMR_4081 -> adenosine + Pi  (extracellular)
   Genes: NT5C3A

245. (No5) (HMR_4081No5)
   5.5556e-06 prot_Q8TCD5 + pmet_HMR_4081 -> adenosine + Pi  (extracellular)
   Genes: NT5C

246. (No6) (HMR_4081No6)
   9.6117e-07 prot_P21589 + pmet_HMR_4081 -> adenosine + Pi  (extracellular)
   Genes: NT5E

247. (No7) (HMR_4081No7)
   9.6117e-07 prot_Q969T7 + pmet_HMR_4081 -> adenosine + Pi  (extracellular)
   Genes: NT5C3B

248. (No8) (HMR_4081No8)
   5.5556e-06 prot_Q9NYW8 + pmet_HMR_4081 -> adenosine + Pi  (extracellular)
   Genes: RBAK

249. (No9) (HMR_4081No9)
   9.6117e-07 prot_Q96P26 + pmet_HMR_4081 -> adenosine + Pi  (extracellular)
   Genes: NT5C1B

250. (No10) (HMR_4081No10)
   5.5556e-06 prot_Q9NPB1 + pmet_HMR_4081 -> adenosine + Pi  (extracellular)
   Genes: NT5M

251. (arm) (arm_HMR_4082)
   AMP + H2O -> pmet_HMR_4082  (mitochondria)
   Genes: ACP3 or NT5C2 or NT5C1A or NT5C3A or NT5C or NT5E or NT5C3B or RBAK or NT5C1B or NT5M or NT5C1B-RDH14

252. (No1) (HMR_4082No1)
   5.5556e-06 prot_P15309 [extracellular] + pmet_HMR_4082 [mitochondria] -> adenosine [mitochondria] + Pi [mitochondria]
   Genes: ACP3

253. (No2) (HMR_4082No2)
   9.6117e-07 prot_P49902 [extracellular] + pmet_HMR_4082 [mitochondria] -> adenosine [mitochondria] + Pi [mitochondria]
   Genes: NT5C2

254. (No3) (HMR_4082No3)
   9.6117e-07 prot_Q9BXI3 [extracellular] + pmet_HMR_4082 [mitochondria] -> adenosine [mitochondria] + Pi [mitochondria]
   Genes: NT5C1A

255. (No4) (HMR_4082No4)
   9.6117e-07 prot_Q9H0P0 [extracellular] + pmet_HMR_4082 [mitochondria] -> adenosine [mitochondria] + Pi [mitochondria]
   Genes: NT5C3A

256. (No5) (HMR_4082No5)
   5.5556e-06 prot_Q8TCD5 [extracellular] + pmet_HMR_4082 [mitochondria] -> adenosine [mitochondria] + Pi [mitochondria]
   Genes: NT5C

257. (No6) (HMR_4082No6)
   9.6117e-07 prot_P21589 [extracellular] + pmet_HMR_4082 [mitochondria] -> adenosine [mitochondria] + Pi [mitochondria]
   Genes: NT5E

258. (No7) (HMR_4082No7)
   9.6117e-07 prot_Q969T7 [extracellular] + pmet_HMR_4082 [mitochondria] -> adenosine [mitochondria] + Pi [mitochondria]
   Genes: NT5C3B

259. (No8) (HMR_4082No8)
   5.5556e-06 prot_Q9NYW8 [extracellular] + pmet_HMR_4082 [mitochondria] -> adenosine [mitochondria] + Pi [mitochondria]
   Genes: RBAK

260. (No9) (HMR_4082No9)
   9.6117e-07 prot_Q96P26 [extracellular] + pmet_HMR_4082 [mitochondria] -> adenosine [mitochondria] + Pi [mitochondria]
   Genes: NT5C1B

261. (No10) (HMR_4082No10)
   5.5556e-06 prot_Q9NPB1 [extracellular] + pmet_HMR_4082 [mitochondria] -> adenosine [mitochondria] + Pi [mitochondria]
   Genes: NT5M

262. (No1) (HMR_4020No1)
   ADP [cytosol] + GDP [cytosol] + 2.1368e-06 prot_Q16774 [extracellular] -> ATP [cytosol] + GMP [cytosol]
   Genes: GUK1

263. (arm) (arm_HMR_4022)
   GTP -> pmet_HMR_4022  (cytosol)
   Genes: (GUCY1B1 and GUCY1A1) or GUCY2C or ADCY2 or GUCY2F or ADCY7 or ADCY4 or GUCY2D or ADCY3 or ADCY10 or GUCY1A2 or ADCY8 or NPR2 or ADCY9 or ADCY1 or NPR1 or ADCY5 or ADCY6

264. (No1) (HMR_4022No1)
   9.6787e-06 prot_Q02108 [extracellular] + 9.6787e-06 prot_Q02153 [extracellular] + pmet_HMR_4022 [cytosol] -> cGMP [cytosol] + PPi [cytosol]
   Genes: GUCY1B1 and GUCY1A1

265. (arm) (arm_HMR_4048)
   cGMP + H2O -> pmet_HMR_4048  (cytosol)
   Genes: PDE4A or PDE8A or PDE6C or PDE4C or ENSG00000112541 or PDE8B or PDE4D or PDE1A or PDE1B or PDE11A or PDE6A or PDE6B or IL18BP or PDE5A or PDE6H or PDE3B or PDE1C or PDE6D or PDE9A or PDE7B or PDE3A or PDE4B or PDE6G or PDE2A or PDE7A

266. (No1) (HMR_4048No1)
   0.00023343 prot_P27815 [extracellular] + pmet_HMR_4048 [cytosol] -> GMP [cytosol] + H+ [cytosol]
   Genes: PDE4A

267. (No2) (HMR_4048No2)
   0.00023343 prot_O60658 [extracellular] + pmet_HMR_4048 [cytosol] -> GMP [cytosol] + H+ [cytosol]
   Genes: PDE8A

268. (No3) (HMR_4048No3)
   0.00012626 prot_P51160 [extracellular] + pmet_HMR_4048 [cytosol] -> GMP [cytosol] + H+ [cytosol]
   Genes: PDE6C

269. (No4) (HMR_4048No4)
   0.00023343 prot_Q08493 [extracellular] + pmet_HMR_4048 [cytosol] -> GMP [cytosol] + H+ [cytosol]
   Genes: PDE4C

270. (No5) (HMR_4048No5)
   0.00012626 prot_Q9Y233 [extracellular] + pmet_HMR_4048 [cytosol] -> GMP [cytosol] + H+ [cytosol]
   Genes: ENSG00000112541

271. (No6) (HMR_4048No6)
   0.00023343 prot_O95263 [extracellular] + pmet_HMR_4048 [cytosol] -> GMP [cytosol] + H+ [cytosol]
   Genes: PDE8B

272. (No7) (HMR_4048No7)
   0.00023343 prot_Q08499 [extracellular] + pmet_HMR_4048 [cytosol] -> GMP [cytosol] + H+ [cytosol]
   Genes: PDE4D

273. (No8) (HMR_4048No8)
   4.1646e-07 prot_P54750 [extracellular] + pmet_HMR_4048 [cytosol] -> GMP [cytosol] + H+ [cytosol]
   Genes: PDE1A

274. (No9) (HMR_4048No9)
   4.1646e-07 prot_Q01064 [extracellular] + pmet_HMR_4048 [cytosol] -> GMP [cytosol] + H+ [cytosol]
   Genes: PDE1B

275. (No10) (HMR_4048No10)
   0.00012626 prot_Q9HCR9 [extracellular] + pmet_HMR_4048 [cytosol] -> GMP [cytosol] + H+ [cytosol]
   Genes: PDE11A

276. (No11) (HMR_4048No11)
   0.00012626 prot_P16499 [extracellular] + pmet_HMR_4048 [cytosol] -> GMP [cytosol] + H+ [cytosol]
   Genes: PDE6A

277. (No12) (HMR_4048No12)
   0.00012626 prot_P35913 [extracellular] + pmet_HMR_4048 [cytosol] -> GMP [cytosol] + H+ [cytosol]
   Genes: PDE6B

278. (No13) (HMR_4048No13)
   0.00012626 prot_O95998 [extracellular] + pmet_HMR_4048 [cytosol] -> GMP [cytosol] + H+ [cytosol]
   Genes: IL18BP

279. (No14) (HMR_4048No14)
   0.00012626 prot_O76074 [extracellular] + pmet_HMR_4048 [cytosol] -> GMP [cytosol] + H+ [cytosol]
   Genes: PDE5A

280. (No15) (HMR_4048No15)
   0.00012626 prot_Q13956 [extracellular] + pmet_HMR_4048 [cytosol] -> GMP [cytosol] + H+ [cytosol]
   Genes: PDE6H

281. (No16) (HMR_4048No16)
   4.1646e-07 prot_Q13370 [extracellular] + pmet_HMR_4048 [cytosol] -> GMP [cytosol] + H+ [cytosol]
   Genes: PDE3B

282. (No17) (HMR_4048No17)
   4.1646e-07 prot_Q14123 [extracellular] + pmet_HMR_4048 [cytosol] -> GMP [cytosol] + H+ [cytosol]
   Genes: PDE1C

283. (No18) (HMR_4048No18)
   0.00012626 prot_O43924 [extracellular] + pmet_HMR_4048 [cytosol] -> GMP [cytosol] + H+ [cytosol]
   Genes: PDE6D

284. (No19) (HMR_4048No19)
   0.00012626 prot_O76083 [extracellular] + pmet_HMR_4048 [cytosol] -> GMP [cytosol] + H+ [cytosol]
   Genes: PDE9A

285. (No20) (HMR_4048No20)
   0.00023343 prot_Q9NP56 [extracellular] + pmet_HMR_4048 [cytosol] -> GMP [cytosol] + H+ [cytosol]
   Genes: PDE7B

286. (No21) (HMR_4048No21)
   4.1646e-07 prot_Q14432 [extracellular] + pmet_HMR_4048 [cytosol] -> GMP [cytosol] + H+ [cytosol]
   Genes: PDE3A

287. (No22) (HMR_4048No22)
   0.00023343 prot_Q07343 [extracellular] + pmet_HMR_4048 [cytosol] -> GMP [cytosol] + H+ [cytosol]
   Genes: PDE4B

288. (No23) (HMR_4048No23)
   0.00012626 prot_P18545 [extracellular] + pmet_HMR_4048 [cytosol] -> GMP [cytosol] + H+ [cytosol]
   Genes: PDE6G

289. (No24) (HMR_4048No24)
   4.1646e-07 prot_O00408 [extracellular] + pmet_HMR_4048 [cytosol] -> GMP [cytosol] + H+ [cytosol]
   Genes: PDE2A

290. (No25) (HMR_4048No25)
   0.00023343 prot_Q13946 [extracellular] + pmet_HMR_4048 [cytosol] -> GMP [cytosol] + H+ [cytosol]
   Genes: PDE7A

291. (No2) (HMR_4022No2)
   9.6787e-06 prot_P25092 [extracellular] + pmet_HMR_4022 [cytosol] -> cGMP [cytosol] + PPi [cytosol]
   Genes: GUCY2C

292. (No3) (HMR_4022No3)
   8.1699e-06 prot_Q08462 [extracellular] + pmet_HMR_4022 [cytosol] -> cGMP [cytosol] + PPi [cytosol]
   Genes: ADCY2

293. (No4) (HMR_4022No4)
   9.6787e-06 prot_P51841 [extracellular] + pmet_HMR_4022 [cytosol] -> cGMP [cytosol] + PPi [cytosol]
   Genes: GUCY2F

294. (No5) (HMR_4022No5)
   8.1699e-06 prot_P51828 [extracellular] + pmet_HMR_4022 [cytosol] -> cGMP [cytosol] + PPi [cytosol]
   Genes: ADCY7

295. (No6) (HMR_4022No6)
   8.1699e-06 prot_Q8NFM4 [extracellular] + pmet_HMR_4022 [cytosol] -> cGMP [cytosol] + PPi [cytosol]
   Genes: ADCY4

296. (No7) (HMR_4022No7)
   9.6787e-06 prot_Q02846 [extracellular] + pmet_HMR_4022 [cytosol] -> cGMP [cytosol] + PPi [cytosol]
   Genes: GUCY2D

297. (No8) (HMR_4022No8)
   8.1699e-06 prot_O60266 [extracellular] + pmet_HMR_4022 [cytosol] -> cGMP [cytosol] + PPi [cytosol]
   Genes: ADCY3

298. (No9) (HMR_4022No9)
   8.1699e-06 prot_Q96PN6 [extracellular] + pmet_HMR_4022 [cytosol] -> cGMP [cytosol] + PPi [cytosol]
   Genes: ADCY10

299. (No10) (HMR_4022No10)
   9.6787e-06 prot_P33402 [extracellular] + pmet_HMR_4022 [cytosol] -> cGMP [cytosol] + PPi [cytosol]
   Genes: GUCY1A2

300. (No11) (HMR_4022No11)
   8.1699e-06 prot_P40145 [extracellular] + pmet_HMR_4022 [cytosol] -> cGMP [cytosol] + PPi [cytosol]
   Genes: ADCY8

301. (No12) (HMR_4022No12)
   9.6787e-06 prot_P20594 [extracellular] + pmet_HMR_4022 [cytosol] -> cGMP [cytosol] + PPi [cytosol]
   Genes: NPR2

302. (No13) (HMR_4022No13)
   8.1699e-06 prot_O60503 [extracellular] + pmet_HMR_4022 [cytosol] -> cGMP [cytosol] + PPi [cytosol]
   Genes: ADCY9

303. (No14) (HMR_4022No14)
   8.1699e-06 prot_Q08828 [extracellular] + pmet_HMR_4022 [cytosol] -> cGMP [cytosol] + PPi [cytosol]
   Genes: ADCY1

304. (No15) (HMR_4022No15)
   9.6787e-06 prot_P16066 [extracellular] + pmet_HMR_4022 [cytosol] -> cGMP [cytosol] + PPi [cytosol]
   Genes: NPR1

305. (No16) (HMR_4022No16)
   8.1699e-06 prot_O95622 [extracellular] + pmet_HMR_4022 [cytosol] -> cGMP [cytosol] + PPi [cytosol]
   Genes: ADCY5

306. (No17) (HMR_4022No17)
   8.1699e-06 prot_O43306 [extracellular] + pmet_HMR_4022 [cytosol] -> cGMP [cytosol] + PPi [cytosol]
   Genes: ADCY6

307. (arm) (arm_HMR_4080)
   AMP + H2O -> pmet_HMR_4080  (cytosol)
   Genes: AMPD2 or AMPD1 or AMPD3

308. (No1) (HMR_4080No1)
   pmet_HMR_4080 [cytosol] + 3.1611e-08 prot_Q01433 [extracellular] -> IMP [cytosol] + NH3 [cytosol]
   Genes: AMPD2

309. (No2) (HMR_4080No2)
   pmet_HMR_4080 [cytosol] + 3.1611e-08 prot_P23109 [extracellular] -> IMP [cytosol] + NH3 [cytosol]
   Genes: AMPD1

310. (No3) (HMR_4080No3)
   pmet_HMR_4080 [cytosol] + 3.1611e-08 prot_Q01432 [extracellular] -> IMP [cytosol] + NH3 [cytosol]
   Genes: AMPD3

311. (No1) (HMR_4085No1)
   AMP [cytosol] + PPi [cytosol] + 0.02924 prot_P07741 [extracellular] -> adenine [cytosol] + PRPP [cytosol]
   Genes: APRT

312. (No1) (HMR_4086No1)
   AMP + PPi + 0.02924 prot_P07741 -> adenine + PRPP  (extracellular)
   Genes: APRT

313. (reversible) (No1) (HMR_4086_REVNo1)
   adenine + PRPP + 9.9206e-05 prot_P07741 -> AMP + PPi  (extracellular)
   Genes: APRT

314. (arm) (arm_HMR_4134)
   GDP + H2O -> pmet_HMR_4134  (extracellular)
   Genes: ENTPD2 or ENTPD1 or ENTPD3 or CANT1 or ENTPD5 or ENTPD8 or ENTPD4 or ENTPD6

315. (No1) (HMR_4134No1)
   0.030864 prot_Q9Y5L3 + pmet_HMR_4134 -> GMP + H+ + Pi  (extracellular)
   Genes: ENTPD2

316. (arm) (arm_HMR_4450)
   GMP + H2O -> pmet_HMR_4450  (extracellular)
   Genes: ACP3 or NT5C2 or NT5C1A or NT5C3A or NT5C or NT5E or NT5C3B or RBAK or NT5C1B or NT5M or NT5C1B-RDH14

317. (No1) (HMR_4450No1)
   9.6117e-07 prot_P15309 + pmet_HMR_4450 -> guanosine + Pi  (extracellular)
   Genes: ACP3

318. (No2) (HMR_4450No2)
   9.6117e-07 prot_P49902 + pmet_HMR_4450 -> guanosine + Pi  (extracellular)
   Genes: NT5C2

319. (No3) (HMR_4450No3)
   9.6117e-07 prot_Q9BXI3 + pmet_HMR_4450 -> guanosine + Pi  (extracellular)
   Genes: NT5C1A

320. (No4) (HMR_4450No4)
   9.6117e-07 prot_Q9H0P0 + pmet_HMR_4450 -> guanosine + Pi  (extracellular)
   Genes: NT5C3A

321. (No5) (HMR_4450No5)
   2.8607e-07 prot_Q8TCD5 + pmet_HMR_4450 -> guanosine + Pi  (extracellular)
   Genes: NT5C

322. (No6) (HMR_4450No6)
   9.6117e-07 prot_P21589 + pmet_HMR_4450 -> guanosine + Pi  (extracellular)
   Genes: NT5E

323. (No7) (HMR_4450No7)
   9.6117e-07 prot_Q969T7 + pmet_HMR_4450 -> guanosine + Pi  (extracellular)
   Genes: NT5C3B

324. (No8) (HMR_4450No8)
   2.8607e-07 prot_Q9NYW8 + pmet_HMR_4450 -> guanosine + Pi  (extracellular)
   Genes: RBAK

325. (No9) (HMR_4450No9)
   9.6117e-07 prot_Q96P26 + pmet_HMR_4450 -> guanosine + Pi  (extracellular)
   Genes: NT5C1B

326. (No10) (HMR_4450No10)
   2.8607e-07 prot_Q9NPB1 + pmet_HMR_4450 -> guanosine + Pi  (extracellular)
   Genes: NT5M

327. (No2) (HMR_4134No2)
   2.6787e-06 prot_P49961 + pmet_HMR_4134 -> GMP + H+ + Pi  (extracellular)
   Genes: ENTPD1

328. (No3) (HMR_4134No3)
   2.6787e-06 prot_O75355 + pmet_HMR_4134 -> GMP + H+ + Pi  (extracellular)
   Genes: ENTPD3

329. (No4) (HMR_4134No4)
   1.1671e-06 prot_Q8WVQ1 + pmet_HMR_4134 -> GMP + H+ + Pi  (extracellular)
   Genes: CANT1

330. (No5) (HMR_4134No5)
   7.2527e-08 prot_O75356 + pmet_HMR_4134 -> GMP + H+ + Pi  (extracellular)
   Genes: ENTPD5

331. (No6) (HMR_4134No6)
   2.6787e-06 prot_Q5MY95 + pmet_HMR_4134 -> GMP + H+ + Pi  (extracellular)
   Genes: ENTPD8

332. (No7) (HMR_4134No7)
   1.1671e-06 prot_Q9Y227 + pmet_HMR_4134 -> GMP + H+ + Pi  (extracellular)
   Genes: ENTPD4

333. (No8) (HMR_4134No8)
   1.1671e-06 prot_O75354 + pmet_HMR_4134 -> GMP + H+ + Pi  (extracellular)
   Genes: ENTPD6

334. (No1) (HMR_4135No1)
   ADP [mitochondria] + GDP [mitochondria] + 2.1368e-06 prot_Q16774 [extracellular] -> ATP [mitochondria] + GMP [mitochondria]
   Genes: GUK1

335. HMR_4451, EC 2.7.1.73
   ADP + GMP + H+ -> ATP + guanosine  (mitochondria)

336. (reversible) (No1) (HMR_4135_REVNo1)
   ATP [mitochondria] + GMP [mitochondria] + 1.8519e-07 prot_Q16774 [extracellular] -> ADP [mitochondria] + GDP [mitochondria]
   Genes: GUK1

337. (No1) (HMR_4168No1)
   GTP [cytosol] + H2O [cytosol] + 4.2735e-07 prot_Q9BY32 [extracellular] -> GMP [cytosol] + H+ [cytosol] + PPi [cytosol]
   Genes: ITPA

338. (arm) (arm_HMR_4171)
   GDP + H+ + PEP -> pmet_HMR_4171  (cytosol)
   Genes: PKM or PKLR or ENSG00000262785

339. (No1) (HMR_4171No1)
   2.5253e-06 prot_P14618 [extracellular] + pmet_HMR_4171 [cytosol] -> GTP [cytosol] + pyruvate [cytosol]
   Genes: PKM

340. (No2) (HMR_4171No2)
   2.5253e-06 prot_P30613 [extracellular] + pmet_HMR_4171 [cytosol] -> GTP [cytosol] + pyruvate [cytosol]
   Genes: PKLR

341. (arm) (arm_HMR_4290)
   H2O + ITP -> pmet_HMR_4290  (extracellular)
   Genes: ENTPD1 or ENTPD3 or ENTPD8

342. (No1) (HMR_4290No1)
   2.638e-06 prot_P49961 + pmet_HMR_4290 -> H+ + IDP + Pi  (extracellular)
   Genes: ENTPD1

343. (No2) (HMR_4290No2)
   2.638e-06 prot_O75355 + pmet_HMR_4290 -> H+ + IDP + Pi  (extracellular)
   Genes: ENTPD3

344. (No3) (HMR_4290No3)
   2.638e-06 prot_Q5MY95 + pmet_HMR_4290 -> H+ + IDP + Pi  (extracellular)
   Genes: ENTPD8

345. (arm) (arm_HMR_4611)
   ATP + thioredoxin -> pmet_HMR_4611  (cytosol)
   Genes: RRM2B or TXN or RRM1 or RRM2

346. (No1) (HMR_4611No1)
   pmet_HMR_4611 [cytosol] + 0.00095785 prot_Q7LG56 [extracellular] -> dATP [cytosol] + H2O [cytosol] + oxidized thioredoxin [cytosol]
   Genes: RRM2B

347. (arm) (arm_HMR_4487)
   dATP + glucose -> pmet_HMR_4487  (cytosol)
   Genes: HKDC1 or HK1 or HK2 or HK3

348. (No1) (HMR_4487No1)
   2.7503e-06 prot_Q2TB90 [extracellular] + pmet_HMR_4487 [cytosol] -> dADP [cytosol] + glucose-6-phosphate [cytosol] + H+ [cytosol]
   Genes: HKDC1

349. (arm) (arm_HMR_4421)
   dADP + H+ + PEP -> pmet_HMR_4421  (cytosol)
   Genes: PKM or PKLR or ENSG00000262785

350. (No1) (HMR_4421No1)
   2.3501e-07 prot_P14618 [extracellular] + pmet_HMR_4421 [cytosol] -> dATP [cytosol] + pyruvate [cytosol]
   Genes: PKM

351. (arm) (arm_HMR_4489)
   dATP + fructose -> pmet_HMR_4489  (cytosol)
   Genes: HKDC1 or HK1 or HK2 or HK3

352. (No1) (HMR_4489No1)
   2.7503e-06 prot_Q2TB90 [extracellular] + pmet_HMR_4489 [cytosol] -> dADP [cytosol] + fructose-6-phosphate [cytosol] + H+ [cytosol]
   Genes: HKDC1

353. (arm) (arm_HMR_4480)
   ADP + dADP -> pmet_HMR_4480  (cytosol)
   Genes: AK2 or ACADVL or AK6 or ACOX3 or AK1 or ACADM or AK7 or AK3 or ACAD8 or AK5 or AK9 or AK4 or AK8 or ACAD9

354. (No1) (HMR_4480No1)
   3.5476e-07 prot_P54819 [extracellular] + pmet_HMR_4480 [cytosol] -> ATP [cytosol] + dAMP [cytosol]
   Genes: AK2

355. (arm) (arm_HMR_4632)
   dAMP + H2O -> pmet_HMR_4632  (cytosol)
   Genes: ACP3 or NT5C2 or NT5C1A or NT5C3A or NT5C or NT5E or NT5C3B or RBAK or NT5C1B or NT5M or NT5C1B-RDH14

356. (No1) (HMR_4632No1)
   9.6117e-07 prot_P15309 [extracellular] + pmet_HMR_4632 [cytosol] -> deoxyadenosine [cytosol] + Pi [cytosol]
   Genes: ACP3

357. (No2) (HMR_4632No2)
   9.6117e-07 prot_P49902 [extracellular] + pmet_HMR_4632 [cytosol] -> deoxyadenosine [cytosol] + Pi [cytosol]
   Genes: NT5C2

358. (No3) (HMR_4632No3)
   9.6117e-07 prot_Q9BXI3 [extracellular] + pmet_HMR_4632 [cytosol] -> deoxyadenosine [cytosol] + Pi [cytosol]
   Genes: NT5C1A

359. (No4) (HMR_4632No4)
   9.6117e-07 prot_Q9H0P0 [extracellular] + pmet_HMR_4632 [cytosol] -> deoxyadenosine [cytosol] + Pi [cytosol]
   Genes: NT5C3A

360. (No5) (HMR_4632No5)
   2.8607e-07 prot_Q8TCD5 [extracellular] + pmet_HMR_4632 [cytosol] -> deoxyadenosine [cytosol] + Pi [cytosol]
   Genes: NT5C

361. (No6) (HMR_4632No6)
   9.6117e-07 prot_P21589 [extracellular] + pmet_HMR_4632 [cytosol] -> deoxyadenosine [cytosol] + Pi [cytosol]
   Genes: NT5E

362. (No7) (HMR_4632No7)
   9.6117e-07 prot_Q969T7 [extracellular] + pmet_HMR_4632 [cytosol] -> deoxyadenosine [cytosol] + Pi [cytosol]
   Genes: NT5C3B

363. (No8) (HMR_4632No8)
   2.8607e-07 prot_Q9NYW8 [extracellular] + pmet_HMR_4632 [cytosol] -> deoxyadenosine [cytosol] + Pi [cytosol]
   Genes: RBAK

364. (No9) (HMR_4632No9)
   9.6117e-07 prot_Q96P26 [extracellular] + pmet_HMR_4632 [cytosol] -> deoxyadenosine [cytosol] + Pi [cytosol]
   Genes: NT5C1B

365. (No10) (HMR_4632No10)
   2.8607e-07 prot_Q9NPB1 [extracellular] + pmet_HMR_4632 [cytosol] -> deoxyadenosine [cytosol] + Pi [cytosol]
   Genes: NT5M

366. (reversible) (arm) (arm_HMR_4480_REV)
   ATP + dAMP -> pmet_HMR_4480_REV  (cytosol)
   Genes: AK2 or ACADVL or AK6 or ACOX3 or AK1 or ACADM or AK7 or AK3 or ACAD8 or AK5 or AK9 or AK4 or AK8 or ACAD9

367. (reversible) (No1) (HMR_4480_REVNo1)
   3.1584e-07 prot_P54819 [extracellular] + pmet_HMR_4480_REV [cytosol] -> ADP [cytosol] + dADP [cytosol]
   Genes: AK2

368. (reversible) (arm) (arm_HMR_4044_REV)
   ATP + dADP -> pmet_HMR_4044_REV  (cytosol)
   Genes: NME1-NME2 or NME3 or NME4 or NME5 or NME7 or NME6 or NME1 or NME2

369. (reversible) (No1) (HMR_4044_REVNo1)
   1.0522e-06 prot_Q13232 [extracellular] + pmet_HMR_4044_REV [cytosol] -> ADP [cytosol] + dATP [cytosol]
   Genes: NME3

370. (arm) (arm_HMR_4493)
   dATP + mannose -> pmet_HMR_4493  (cytosol)
   Genes: HKDC1 or HK1 or HK2 or HK3

371. (No1) (HMR_4493No1)
   2.7503e-06 prot_Q2TB90 [extracellular] + pmet_HMR_4493 [cytosol] -> dADP [cytosol] + H+ [cytosol] + mannose-6-phosphate [cytosol]
   Genes: HKDC1

372. (No2) (HMR_4493No2)
   2.7503e-06 prot_P19367 [extracellular] + pmet_HMR_4493 [cytosol] -> dADP [cytosol] + H+ [cytosol] + mannose-6-phosphate [cytosol]
   Genes: HK1

373. (No3) (HMR_4493No3)
   2.7503e-06 prot_P52789 [extracellular] + pmet_HMR_4493 [cytosol] -> dADP [cytosol] + H+ [cytosol] + mannose-6-phosphate [cytosol]
   Genes: HK2

374. (No4) (HMR_4493No4)
   2.7503e-06 prot_P52790 [extracellular] + pmet_HMR_4493 [cytosol] -> dADP [cytosol] + H+ [cytosol] + mannose-6-phosphate [cytosol]
   Genes: HK3

375. (arm) (arm_HMR_4496)
   dATP + glucosamine -> pmet_HMR_4496  (cytosol)
   Genes: HKDC1 or HK1 or HK2 or HK3

376. (No1) (HMR_4496No1)
   2.7503e-06 prot_Q2TB90 [extracellular] + pmet_HMR_4496 [cytosol] -> dADP [cytosol] + glucosamine-6-phosphate [cytosol] + H+ [cytosol]
   Genes: HKDC1

377. (No2) (HMR_4496No2)
   2.7503e-06 prot_P19367 [extracellular] + pmet_HMR_4496 [cytosol] -> dADP [cytosol] + glucosamine-6-phosphate [cytosol] + H+ [cytosol]
   Genes: HK1

378. (No3) (HMR_4496No3)
   2.7503e-06 prot_P52789 [extracellular] + pmet_HMR_4496 [cytosol] -> dADP [cytosol] + glucosamine-6-phosphate [cytosol] + H+ [cytosol]
   Genes: HK2

379. (No4) (HMR_4496No4)
   2.7503e-06 prot_P52790 [extracellular] + pmet_HMR_4496 [cytosol] -> dADP [cytosol] + glucosamine-6-phosphate [cytosol] + H+ [cytosol]
   Genes: HK3

380. (arm) (arm_HMR_4044)
   ADP + dATP -> pmet_HMR_4044  (cytosol)
   Genes: NME1-NME2 or NME3 or NME4 or NME5 or NME7 or NME6 or NME1 or NME2

381. (No1) (HMR_4044No1)
   1.9841e-07 prot_Q13232 [extracellular] + pmet_HMR_4044 [cytosol] -> ATP [cytosol] + dADP [cytosol]
   Genes: NME3

382. (No2) (HMR_4044No2)
   1.9841e-07 prot_O00746 [extracellular] + pmet_HMR_4044 [cytosol] -> ATP [cytosol] + dADP [cytosol]
   Genes: NME4

383. (No3) (HMR_4044No3)
   1.9841e-07 prot_P56597 [extracellular] + pmet_HMR_4044 [cytosol] -> ATP [cytosol] + dADP [cytosol]
   Genes: NME5

384. (No4) (HMR_4044No4)
   1.9841e-07 prot_Q9Y5B8 [extracellular] + pmet_HMR_4044 [cytosol] -> ATP [cytosol] + dADP [cytosol]
   Genes: NME7

385. (No5) (HMR_4044No5)
   1.9841e-07 prot_O75414 [extracellular] + pmet_HMR_4044 [cytosol] -> ATP [cytosol] + dADP [cytosol]
   Genes: NME6

386. (No6) (HMR_4044No6)
   1.9841e-07 prot_P15531 [extracellular] + pmet_HMR_4044 [cytosol] -> ATP [cytosol] + dADP [cytosol]
   Genes: NME1

387. (No7) (HMR_4044No7)
   1.9841e-07 prot_P22392 [extracellular] + pmet_HMR_4044 [cytosol] -> ATP [cytosol] + dADP [cytosol]
   Genes: NME2

388. (reversible) (No2) (HMR_4044_REVNo2)
   1.0522e-06 prot_O00746 [extracellular] + pmet_HMR_4044_REV [cytosol] -> ADP [cytosol] + dATP [cytosol]
   Genes: NME4

389. (reversible) (No3) (HMR_4044_REVNo3)
   1.0522e-06 prot_P56597 [extracellular] + pmet_HMR_4044_REV [cytosol] -> ADP [cytosol] + dATP [cytosol]
   Genes: NME5

390. (reversible) (No4) (HMR_4044_REVNo4)
   1.0522e-06 prot_Q9Y5B8 [extracellular] + pmet_HMR_4044_REV [cytosol] -> ADP [cytosol] + dATP [cytosol]
   Genes: NME7

391. (reversible) (No5) (HMR_4044_REVNo5)
   1.0522e-06 prot_O75414 [extracellular] + pmet_HMR_4044_REV [cytosol] -> ADP [cytosol] + dATP [cytosol]
   Genes: NME6

392. (reversible) (No6) (HMR_4044_REVNo6)
   1.0522e-06 prot_P15531 [extracellular] + pmet_HMR_4044_REV [cytosol] -> ADP [cytosol] + dATP [cytosol]
   Genes: NME1

393. (reversible) (No7) (HMR_4044_REVNo7)
   1.0522e-06 prot_P22392 [extracellular] + pmet_HMR_4044_REV [cytosol] -> ADP [cytosol] + dATP [cytosol]
   Genes: NME2

394. (reversible) (No2) (HMR_4480_REVNo2)
   6.825e-06 prot_P49748 [extracellular] + pmet_HMR_4480_REV [cytosol] -> ADP [cytosol] + dADP [cytosol]
   Genes: ACADVL

395. (reversible) (No3) (HMR_4480_REVNo3)
   3.1584e-07 prot_Q9Y3D8 [extracellular] + pmet_HMR_4480_REV [cytosol] -> ADP [cytosol] + dADP [cytosol]
   Genes: AK6

396. (reversible) (No4) (HMR_4480_REVNo4)
   12.8601 prot_O15254 [extracellular] + pmet_HMR_4480_REV [cytosol] -> ADP [cytosol] + dADP [cytosol]
   Genes: ACOX3

397. (reversible) (No5) (HMR_4480_REVNo5)
   3.1584e-07 prot_P00568 [extracellular] + pmet_HMR_4480_REV [cytosol] -> ADP [cytosol] + dADP [cytosol]
   Genes: AK1

398. (reversible) (No6) (HMR_4480_REVNo6)
   1.4468e-05 prot_P11310 [extracellular] + pmet_HMR_4480_REV [cytosol] -> ADP [cytosol] + dADP [cytosol]
   Genes: ACADM

399. (reversible) (No7) (HMR_4480_REVNo7)
   3.1584e-07 prot_Q96M32 [extracellular] + pmet_HMR_4480_REV [cytosol] -> ADP [cytosol] + dADP [cytosol]
   Genes: AK7

400. (reversible) (No8) (HMR_4480_REVNo8)
   2.3742e-06 prot_Q9UIJ7 [extracellular] + pmet_HMR_4480_REV [cytosol] -> ADP [cytosol] + dADP [cytosol]
   Genes: AK3

401. (reversible) (No9) (HMR_4480_REVNo9)
   2.8637e-08 prot_Q9UKU7 [extracellular] + pmet_HMR_4480_REV [cytosol] -> ADP [cytosol] + dADP [cytosol]
   Genes: ACAD8

402. (reversible) (No10) (HMR_4480_REVNo10)
   3.1584e-07 prot_Q9Y6K8 [extracellular] + pmet_HMR_4480_REV [cytosol] -> ADP [cytosol] + dADP [cytosol]
   Genes: AK5

403. (reversible) (No11) (HMR_4480_REVNo11)
   5.5556e-07 prot_Q5TCS8 [extracellular] + pmet_HMR_4480_REV [cytosol] -> ADP [cytosol] + dADP [cytosol]
   Genes: AK9

404. (reversible) (No12) (HMR_4480_REVNo12)
   1.0522e-06 prot_P27144 [extracellular] + pmet_HMR_4480_REV [cytosol] -> ADP [cytosol] + dADP [cytosol]
   Genes: AK4

405. (reversible) (No13) (HMR_4480_REVNo13)
   3.1584e-07 prot_Q96MA6 [extracellular] + pmet_HMR_4480_REV [cytosol] -> ADP [cytosol] + dADP [cytosol]
   Genes: AK8

406. (reversible) (No14) (HMR_4480_REVNo14)
   2.8637e-08 prot_Q9H845 [extracellular] + pmet_HMR_4480_REV [cytosol] -> ADP [cytosol] + dADP [cytosol]
   Genes: ACAD9